# Cardiolipin Biosynthesis CL(8:0/13:0/a-17:0/i-17:0) (SMP0228717)

Organism: Homo sapiens
Category: Metabolite Pathway / Metabolic

## Reactions among these elements
1. Dihydroxyacetone phosphate + NADH => Glycerol 3-phosphate + NAD; catalyst: Glycerol-3-phosphate dehydrogenase [NAD(+)], cytoplasmic (GPD1)
2. Octanoyl-CoA + Glycerol 3-phosphate => Coenzyme A + LysoPA(8:0/0:0); catalyst: Glycerol-3-phosphate acyltransferase (GPAM)
3. LysoPA(8:0/0:0) + Tridecanoyl-CoA => Coenzyme A + PA(8:0/13:0); catalyst: 1-Acyl-sn-glycerol-3-phosphate acyltransferase epsilon

## Proteins
Glycerol-3-phosphate dehydrogenase [NAD(+)], cytoplasmic (GPD1, P21695); 1-Acyl-sn-glycerol-3-phosphate acyltransferase epsilon (AGPAT5, Q9NUQ2); Phosphatidate cytidylyltransferase 2 (CDS2, O95674); CDP-diacylglycerol--glycerol-3-phosphate 3-phosphatidyltransferase, mitochondrial (PGS1, Q32NB8); Phosphatidylglycerophosphatase and protein-tyrosine phosphatase 1 (PTPMT1, Q8WUK0); Cardiolipin synthase (CRLS1, Q9UJA2); Glycerol-3-phosphate acyltransferase

## Genes in the diagram
GPAM

## Metabolites
CDP-DG(a-17:0/i-17:0); Coenzyme A; Cytidine monophosphate; Cytidine triphosphate; Dihydroxyacetone phosphate; Glycerol 3-phosphate; Hydrogen Ion; LysoPA(8:0/0:0); NAD; NADH; Octanoyl-CoA; PA(8:0/13:0); PG(16:0/16:0); Phosphate; Pyrophosphate; Tridecanoyl-CoA; Water

## Summary
Cardiolipin (CL) is an important component of the inner mitochondrial membrane where it constitutes about 20% of the total lipid composition. It is essential for the optimal function of numerous enzymes that are involved in mitochondrial energy metabolism (Wikipedia). Cardiolipin biosynthesis occurs mainly in the mitochondria, but there also exists an alternative synthesis route for CDP-diacylglycerol that takes place in the endoplasmic reticulum. This second route may supplement this pathway. All membrane-localized enzymes are coloured dark green in the image. First, dihydroxyacetone phosphate (or glycerone phosphate) from glycolysis is used by the cytosolic enzyme glycerol-3-phosphate dehydrogenase [NAD(+)] to synthesize sn-glycerol 3-phosphate. Second, the mitochondrial outer membrane enzyme glycerol-3-phosphate acyltransferase esterifies an acyl-group to the sn-1 position of sn-glycerol 3-phosphate to form 1-acyl-sn-glycerol 3-phosphate (lysophosphatidic acid or LPA). Third, the enzyme 1-acyl-sn-glycerol-3-phosphate acyltransferase converts LPA into phosphatidic acid (PA or 1,2-diacyl-sn-glycerol 3-phosphate) by esterifying an acyl-group to the sn-2 position of the glycerol backbone. PA is then transferred to the inner mitochondrial membrane to continue cardiolipin synthesis. Fourth, magnesium-dependent phosphatidate cytidylyltransferase catalyzes the conversion of PA into CDP-diacylglycerol. Fifth, CDP-diacylglycerol--glycerol-3-phosphate 3-phosphatidyltransferase synthesizes phosphatidylglycerophosphate (PGP). Sixth, phosphatidylglycerophosphatase and protein-tyrosine phosphatase dephosphorylates PGP to form phosphatidylglycerol (PG). Last, cardiolipin synthase catalyzes the synthesis of cardiolipin by transferring a phosphatidyl group from a second CDP-diacylglycerol to PG. It requires a divalent metal cation cofactor.

## References
PMID 16678169, PMID 21173190, PMID 22409430, PMID 16460752, PMID 24549054, PMID 7772607, PMID 14702039, PMID 17974005